Cholesterol metabolism in Blautia nov ERR2221410
Subsystem of AGORA2 Blautia nov ERR2221410, a genome-scale metabolic model of Blautia nov ERR2221410, version 2.01. It holds 4 reactions and 3 genes.

- Dimethylallyl diphosphate + Isopentenyl diphosphate -> Geranyl diphosphate + Diphosphate in the cytosol. Dimethylallyltranstransferase (EC 2.5.1.1), encoded by unknown genes and ERR2221410.contigs.RAST.CDS.2135.
- Geranyl diphosphate + Isopentenyl diphosphate -> Farnesyl diphosphate + Diphosphate in the cytosol. Geranyltranstransferase (EC 2.5.1.10), encoded by unknown gene and ERR2221410.contigs.RAST.CDS.2135 and unknown genes.
- Farnesyl diphosphate + Isopentenyl diphosphate -> 2-trans,6-trans,10-trans-geranylgeranyl diphosphate(3-) + Diphosphate in the cytosol. Farnesyltranstransferase (EC 2.5.1.29), encoded by ERR2221410.contigs.RAST.CDS.3172.
- Farnesyl diphosphate + Isopentenyl diphosphate -> Diphosphate + trans,trans,cis-Geranylgeranyl diphosphate in the cytosol. Farnesyltranstransferase (Trans, Trans, Cis-Geranylgeranyl Diphosphate-Generating) (EC 2.5.1.-), encoded by ERR2221410.contigs.RAST.CDS.1821.